Sulfur metabolism in Escherichia coli KTE121
Subsystem of AGORA2 Escherichia coli KTE121, a genome-scale metabolic model of Escherichia coli KTE121, version 2.01. It holds 14 reactions and 23 genes.

1. S-Alkyl-L-cysteine S-oxide alkyl-sulfenate-lyase
   S-Alkyl-L-cysteine S-oxide <=> 2-aminoacrylic acid + Alkyl sulfenate  (cytosol)
   Genes: WP_001551653.1 or A1Y9_RS11290

2. Adenosine phosphosulfate reductase (Menaquinol), EC 1.8.4.8
   Menaquinol 8 + Phosphoadenosine phosphosulfate => 2 H+ + Menaquinone 8 + adenosine 3,5-bismonophosphate(4-) + Sulfite  (cytosol)
   Genes: 1182711.3.2441_12.peg

3. 3-Phosphoadenylylsulfate:triglucosyl-1-O-alkyl-2-O-acylglycerol 6-sulfotransferase
   alpha-D-Glucosyl-1,6-alpha-D-glucosyl-1,6-alpha-D-glucosyl-1,3-1-O- alkyl-2-O-acylglycerol + Phosphoadenosine phosphosulfate <=> 6-Sulfo-alpha-D-glucosyl-1,6-alpha-D-glucosyl-1,6-alpha-D-glucosyl- 1,3-1-O-alkyl-2-O-acylglycerol + H+ + adenosine 3,5-bismonophosphate(4-)  (cytosol)
   Genes: WP_001551664.1

4. sulfite reductase (NADPH2), EC 1.8.1.2
   5 H+ + 3 NADPH + Sulfite => 3 H2O + Hydrogen sulfide + 3 NADP+  (cytosol)
   Genes: 1182711.3.2442_14.peg or 1182711.3.2443_15.peg

5. Thiosulfate thiol sulfurtransferase
   2 Reduced glutathione + thiosulfate(2-) <=> Oxidized glutathione + Hydrogen sulfide + Sulfite  (cytosol)
   Genes: WP_000144587.1
   MetaNetX MNXR84885

6. Thiosulfate Sulfurtransferase, EC 2.8.1.1
   hydrogen cyanide + thiosulfate(2-) <=> H+ + Sulfite + thiocyanate  (cytosol)
   Genes: A1Y9_RS09375
   MetaNetX MNXR68599

7. thiol-containing-reductant:hydroperoxide oxidoreductase
   2 Aryl thiol + Hydroperoxide <=> H2O + alcohol + Oxidized thiol-containing reductant (R-S-S-R)  (cytosol)
   Genes: WP_001068682.1

8. S-Methyl-3-phospho-1-thio-D-glycerate phosphohydrolase
   H2O + S-Methyl-3-phospho-1-thio-D-glycerate <=> H+ + S-Methyl-1-thio-D-glycerate + phosphate  (cytosol)
   Genes: A1Y9_RS09585 or WP_001551752.1

9. Sulfoacetaldehyde acetyltransferase, EC 2.3.3.15
   phosphate + Sulfoacetaldehyde => Acetyl phosphate + H+ + Sulfite  (cytosol)
   Genes: A1Y9_RS02060 or WP_001285909.1

10. Sulfate adenyltransferase, EC 2.7.7.4
   ATP + GTP + H2O + sulfate => 5-adenylyl sulfate(2-) + GDP + phosphate + Diphosphate  (cytosol)
   Genes: A1Y9_RS13200 and (WP_000372108.1 or A1Y9_RS13195)
   MetaNetX MNXR69878

11. Taurine dioxygenase, EC 1.14.11.17
   2-Oxoglutarate + O2 + Taurine => Aminoacetaldehyde + CO2 + H+ + Sulfite + Succinate  (cytosol)
   Genes: A1Y9_RS01905
   MetaNetX MNXR69939

12. FMN-dependent monooxygenase taurine
   Reduced FMN + O2 + Taurine => Aminoacetaldehyde + FMN + H2O + H+ + Sulfite  (cytosol)
   Genes: WP_000055996.1 or A1Y9_RS23085
   MetaNetX MNXR82821

13. AMP,sulfite:thioredoxin-disulfide oxidoreductase(adenosine-5-phosphosulfate-forming), EC 1.8.4.10
   H2O + Phosphoadenosine phosphosulfate + Reduced thioredoxin => AMP + 2 H+ + phosphate + Sulfite + Oxidized thioredoxin  (cytosol)
   Genes: unknown gene and A1Y9_RS13140
   MetaNetX MNXR81713

14. Thioredoxin reductase (EC 1.8.1.9)
   H+ + NADPH + Oxidized thioredoxin <=> NADP+ + Reduced thioredoxin  (cytosol)
   Genes: WP_000537418.1 or A1Y9_RS23305 or WP_001177183.1
   MetaNetX MNXR84310

Genes: WP_001551653.1, A1Y9_RS11290, 1182711.3.2441_12.peg, WP_001068682.1, A1Y9_RS09585, WP_001551752.1, A1Y9_RS13140, A1Y9_RS02060, WP_001285909.1, A1Y9_RS13200, WP_000372108.1, A1Y9_RS13195, 1182711.3.2442_14.peg, 1182711.3.2443_15.peg, A1Y9_RS01905, WP_000055996.1, A1Y9_RS23085, WP_001551664.1, A1Y9_RS09375, WP_000537418.1, A1Y9_RS23305, WP_001177183.1, WP_000144587.1